GCA_002925905.1 (dienerlab/2026_strain_course): trehalose biosynthesis III
Organism: an organism or community that the file does not name
6 reactions and 1 gene.

reaction | equation | compartment | EC | gene rule | PMID
Trehalose-6-phosphate phosphohydrolase | H2O + Trehalose 6-phosphate -> Phosphate + TRHL | cytosol | 3.1.3.12 | PRDB01000002_1_438 | -
6-O-mycolyl-trehalose-6-phosphatase | H2O + 6-O-mycolyl-trehalose-6-phosphate-c0 -> Phosphate + alpha,alpha'-Trehalose 6-mycolate | cytosol | 3.1.3.12 | PRDB01000002_1_438 | -
6-O-cis-methoxy-mycolyl-trehalose-6-phosphatase | H2O + 6-O-cis-methoxy-mycolyl-trehalose 6-phosphate -> Phosphate + trehalose-cis-methoxy-mono-mycolate | cytosol | 3.1.3.12 | PRDB01000002_1_438 | -
6-O-trans-methoxy-mycolyl-trehalose-6-phosphatase | H2O + 6-O-trans-methoxy-mycolyl-trehalose 6-phosphate -> Phosphate + trehalose-trans-methoxy-mono-mycolate | cytosol | 3.1.3.12 | PRDB01000002_1_438 | -
6-O-cis-keto-mycolyl-trehalose-6-phosphatase | H2O + 6-O-cis-keto-mycolyl-trehalose 6-phosphate -> Phosphate + trehalose-cis-keto-mono-mycolate | cytosol | 3.1.3.12 | PRDB01000002_1_438 | -
6-O-trans-keto-mycolyl-trehalose-6-phosphatase | H2O + 6-O-trans-keto-mycolyl-trehalose 6-phosphate -> Phosphate + trehalose-trans-keto-mono-mycolate | cytosol | 3.1.3.12 | PRDB01000002_1_438 | -